# Cardiolipin Biosynthesis CL(i-13:0/i-24:0/i-13:0/i-13:0) (SMP0060634, PW061584)

Organism: Homo sapiens
Category: Disease

## Summary
Cardiolipin (CL) is an important component of the inner mitochondrial membrane where it constitutes about 20% of the total lipid composition. It is essential for the optimal function of numerous enzymes that are involved in mitochondrial energy metabolism. (Wikipedia) Cardiolipin biosynthesis occurs mainly in the mitochondria, but there also exists an alternative synthesis route for CDP-diacylglycerol that takes place in the endoplasmic reticulum. This second route may supplement this pathway. All membrane-localized enzymes are coloured dark green in the image. First, dihydroxyacetone phosphate (or glycerone phosphate) from glycolysis is used by the cytosolic enzyme glycerol-3-phosphate dehydrogenase [NAD(+)] to synthesize sn-glycerol 3-phosphate. Second, the mitochondrial outer membrane enzyme glycerol-3-phosphate acyltransferase esterifies an acyl-group to the sn-1 position of sn-glycerol 3-phosphate to form 1-acyl-sn-glycerol 3-phosphate (lysophosphatidic acid or LPA). Third, the enzyme 1-acyl-sn-glycerol-3-phosphate acyltransferase converts LPA into phosphatidic acid (PA or 1,2-diacyl-sn-glycerol 3-phosphate) by esterifying an acyl-group to the sn-2 position of the glycerol backbone. PA is then transferred to the inner mitochondrial membrane to continue cardiolipin synthesis. Fourth, magnesium-dependent phosphatidate cytidylyltransferase catalyzes the conversion of PA into CDP-diacylglycerol. Fifth, CDP-diacylglycerol--glycerol-3-phosphate 3-phosphatidyltransferase synthesizes phosphatidylglycerophosphate (PGP). Sixth, phosphatidylglycerophosphatase and protein-tyrosine phosphatase dephosphorylates PGP to form phosphatidylglycerol (PG). Last, cardiolipin synthase catalyzes the synthesis of cardiolipin by transferring a phosphatidyl group from a second CDP-diacylglycerol to PG. It requires a divalent metal cation cofactor. Newly synthesized cardiolipins undergo remodeling, a process carried out by the enzyme tafazzin. A mutated tafazzin gene disrupts this post-synthetic remodeling and causes Barth syndrome (BTHS), an X-linked human disease (PMID: 16973164). BTHS patients seem to lack acyl specificity and consequently, many potential cardiolipin species can exist (PMID: 16226238).

## Reactions and transport
1. NADH + Dihydroxyacetone phosphate + Hydrogen Ion => NAD + Glycerol 3-phosphate; catalysed by Glycerol-3-phosphate dehydrogenase [NAD(+)], cytoplasmic (GPD1)
2. Isotridecanoyl-CoA + Glycerol 3-phosphate => Coenzyme A + LPA(i-13:0/0:0); catalysed by Glycerol-3-phosphate acyltransferase 1, mitochondrial (GPAM)
3. Isotetracosanoyl-CoA + LPA(i-13:0/0:0) => Coenzyme A + PA(i-13:0/i-24:0); catalysed by 1-acyl-sn-glycerol-3-phosphate acyltransferase epsilon (AGPAT5)
4. Cytidine triphosphate + PA(i-13:0/i-24:0) => CDP-DG(i-13:0/i-24:0) + Pyrophosphate; catalysed by Phosphatidate cytidylyltransferase 2 (CDS2); EC 2.7.7.41
5. CDP-DG(i-13:0/i-24:0) + Glycerol 3-phosphate => Cytidine monophosphate + PGP(i-13:0/i-24:0); catalysed by CDP-diacylglycerol--glycerol-3-phosphate 3-phosphatidyltransferase, mitochondrial (PGS1); EC 2.7.8.5
6. Water + PGP(i-13:0/i-24:0) => PG(i-13:0/i-24:0) + Phosphate; catalysed by Phosphatidylglycerophosphatase and protein-tyrosine phosphatase 1 (PTPMT1)
7. CDP-DG(i-13:0/i-13:0) + PG(i-13:0/i-24:0) => Cytidine monophosphate + CL(i-13:0/i-24:0/i-13:0/i-13:0); catalysed by Cardiolipin synthase (CRLS1)

## Linked pathways
Glycolysis via Dihydroxyacetone phosphate

## Proteins
Phosphatidate cytidylyltransferase 2 (CDS2, O95674); Cardiolipin synthase (CRLS1, Q9UJA2); CDP-diacylglycerol--glycerol-3-phosphate 3-phosphatidyltransferase, mitochondrial (PGS1, Q32NB8); Glycerol-3-phosphate acyltransferase 1, mitochondrial (GPAM, Q9HCL2); Glycerol-3-phosphate dehydrogenase [NAD(+)], cytoplasmic (GPD1, P21695); Phosphatidylglycerophosphatase and protein-tyrosine phosphatase 1 (PTPMT1, Q8WUK0); 1-acyl-sn-glycerol-3-phosphate acyltransferase epsilon (AGPAT5, Q9NUQ2)

## Metabolites
CDP-DG(i-13:0/i-13:0); CDP-DG(i-13:0/i-24:0); CL(i-13:0/i-24:0/i-13:0/i-13:0); Coenzyme A; Cytidine monophosphate; Cytidine triphosphate; Dihydroxyacetone phosphate; Glycerol 3-phosphate; Hydrogen Ion; Isotetracosanoyl-CoA; Isotridecanoyl-CoA; LPA(i-13:0/0:0); NAD; NADH; PA(i-13:0/i-24:0); PG(i-13:0/i-24:0); PGP(i-13:0/i-24:0); Phosphate; Pyrophosphate; Water

## References
PMID 16678169, PMID 21173190, PMID 22409430, PMID 18238778, PMID 16460752, PMID 24549054, PMID 7772607, PMID 14702039, PMID 17974005